Organism: Saccharomyces cerevisiae
Category: Metabolic

## Description
The biosynthesis of cardiolipin (CL) begins in the endoplasmic reticulum. Glycerone phosphate interacts with an NADPH resulting in the release of NADP and glycerol 3-phosphate. Glycerol 3-phosphate reacts with glycerol-3-phosphate O-acyltransferase resulting in the release of 1-acyl-sn-glycerol 3-phosphate (lysophosphatidic acid or LysoPA). The resulting compound reacts with an acyl-CoA via lysophosphatidate acyltransferase, resulting in the release of a phosphatidic acid (PA or 1,2-diacyl-sn-glycerol 3-phosphate). Phosphatidic acid is transported to the mitochondrial outer membrane. Once in, it gets transported into the mitochondrial inner membrane. The phosphatidic acid reacts with cytidine triphosphate through a phosphatidate cytidyltransferase resulting in the release of a CDP-diacylglycerol (CDP-DG). The resulting compound reacts with a glycerol 3-phosphate through a CDP-diacylglycerol-glycerol-3-phosphate 3-phosphatidyltransferase resulting in the release of cytidine monophosphate and phosphatidylglycerophosphate (PGP). PGP reacts with phosphatidylglycerophosphatase GEP4 resulting in the release of phosphatidylglycerol (PG). PG reacts with a CDP-DG through a cardiolipin synthase resulting in the release of CL and cytidine monophosphate. Cardiolipin remodelling begins with the removal of an acyl chain to form 1-monolysocardiolipin (1-MLCL) via the lipase Cld1p. This is followed by the enzyme Taz1p transferring an acyl chain from a phospholipid (e.g. phosphatidylcholine) to reform cardiolipin.

## Reactions
1. Hydrogen Ion + Glycerone phosphate + NADPH => NADP + Glycerol 3-phosphate
2. (2E)-Hexadecenoyl-CoA + Glycerol 3-phosphate => Coenzyme A + 1-palmitoylglycerol 3-phosphate; enzyme: Glycerol-3-phosphate O-acyltransferase (GPT2, SCT1)
3. Palmityl-CoA + 1-palmitoylglycerol 3-phosphate => Coenzyme A + PA(10:0/15:0); enzyme: oleoyl-CoA: lysophosphatidate acyltransferase (LOA1, ALE1, TGL4, SLC1, TGL5)
4. Transport: PA(10:0/15:0) [Endoplasmic Reticulum] => PA(10:0/15:0) [Mitochondrial Outer Membrane]; transporter: ERMES COMPLEX (MMM1, MDM12, MDM10, MDM34)
5. Transport: PA(10:0/15:0) [Mitochondrial Outer Membrane] => PA(10:0/15:0) [Inner Membrane]; transporter: Ups1/Mdm35p heterodimer (UPS1, MDM35)
6. PA(10:0/15:0) + Cytidine triphosphate + Hydrogen Ion => CDP-DG(10:0/15:0) + Pyrophosphate; enzyme: Phosphatidate cytidylyltransferase (CDS1, TAM41); EC 2.7.7.41
7. CDP-DG(10:0/15:0) + Glycerol 3-phosphate => Cytidine monophosphate + PGP(16:0/16:0) + Hydrogen Ion; enzyme: CDP-diacylglycerol--glycerol-3-phosphate 3-phosphatidyltransferase (PGS1); EC 2.7.8.5
8. Water + PGP(16:0/16:0) => PG(16:0/16:0) + Phosphate; enzyme: Phosphatidylglycerophosphatase GEP4, mitochondrial (GEP4); EC 3.1.3.27
9. PG(16:0/16:0) + CDP-DG(20:0/27:1(9Z)) => Cytidine monophosphate + Hydrogen Ion + CL(10:0/15:0/20:0/27:1(9Z)); enzyme: Cardiolipin synthase (CMP-forming) (CRD1); EC 2.7.8.41
10. CL(10:0/15:0/20:0/27:1(9Z)) => CL(10:0/15:0/20:0/27:1(9Z)) (the change is not specified)
11. CL(10:0/15:0/20:0/27:1(9Z)) => 1-MLCL(0:0/10:0/15:0/20:0); enzyme: lipase Cldp1 (CENPK1137D_3078)
12. 1-MLCL(0:0/10:0/15:0/20:0) => 2-MLCL(10:0/15:0/20:0/0:0)
13. 2-MLCL(10:0/15:0/20:0/0:0) => 2-MLCL(10:0/15:0/20:0/0:0) (the change is not specified)
14. 2-MLCL(10:0/15:0/20:0/0:0) => CL(10:0/15:0/20:0/27:1(9Z)); enzyme: transacylase Taz1p (CENPK1137D_1833)

## Proteins
Glycerol-3-phosphate O-acyltransferase 2 (GPT2, P36148); Glycerol-3-phosphate O-acyltransferase 1 (SCT1, P32784); acyl-CoA:lyso-phospholipid acyltransferase (ALE1, Q08548); Probable 1-acyl-sn-glycerol-3-phosphate acyltransferase (SLC1, P33333); Lipase 4 (TGL4, P36165); Lysophosphatidic acid:oleoyl-CoA acyltransferase 1 (LOA1, Q06508); Lipase 5 (TGL5, Q12043); CDP-diacylglycerol--glycerol-3-phosphate 3-phosphatidyltransferase (PGS1, P25578); Phosphatidate cytidylyltransferase, mitochondrial (TAM41, P53230); Phosphatidylglycerophosphatase GEP4, mitochondrial (GEP4, P38812); Protein UPS1, mitochondrial (UPS1, Q05776); Mitochondrial distribution and morphology protein 34 (MDM34, P53083); Phosphatidate cytidylyltransferase (CDS1, P38221); Mitochondrial distribution and morphology protein 35 (MDM35, O60200); Maintenance of mitochondrial morphology protein 1 (MMM1, P41800); Mitochondrial distribution and morphology protein 10 (MDM10, P18409); Mitochondrial distribution and morphology protein 12 (MDM12, Q92328); Cardiolipin synthase (CMP-forming) (CRD1, Q07560); lipase Cldp1 (CENPK1137D_3078, N1P9W4); transacylase Taz1p (CENPK1137D_1833, N1NWI7)

## Metabolites
(2E)-Hexadecenoyl-CoA; 1-MLCL(0:0/10:0/15:0/20:0); 1-palmitoylglycerol 3-phosphate; 2-MLCL(10:0/15:0/20:0/0:0); CDP-DG(10:0/15:0); CDP-DG(20:0/27:1(9Z)); CL(10:0/15:0/20:0/27:1(9Z)); Coenzyme A; Cytidine monophosphate; Cytidine triphosphate; Glycerol 3-phosphate; Glycerone phosphate; Hydrogen Ion; NADP; NADPH; PA(10:0/15:0); PG(16:0/16:0); PGP(16:0/16:0); Palmityl-CoA; Phosphate; Pyrophosphate; Water

Pathway: Cardiolipin Biosynthesis CL(10:0/15:0/20:0/27:1(9Z)) (SMP0004065, PW004863)